MEint11576Balanced (celawson87/reverseEcology): Xanthosine utilization (xap region)
Organism: an organism or community that the file does not name
7 reactions and 1 gene.

- H+ + Phosphate + Deoxyguanosine ⇌ Guanine + deoxyribose-1-phosphate in the cytoplasm. Deoxyguanosine:orthophosphate ribosyltransferase (EC 2.4.2.1, 2.4.2.4), encoded by kb|g.236129.CDS.1116.
- H+ + Phosphate + Guanosine ⇌ Guanine + Ribose 1-phosphate in the cytoplasm. guanosine:orthophosphate ribosyltransferase (EC 2.4.2.1, 2.4.2.15), encoded by kb|g.236129.CDS.1116.
- H+ + Phosphate + Xanthosine ⇌ Ribose 1-phosphate + XAN in the cytoplasm. Xanthosine:orthophosphate ribosyltransferase (EC 2.4.2.1), encoded by kb|g.236129.CDS.1116.
- H+ + Phosphate + Adenosine ⇌ Ribose 1-phosphate + Adenine in the cytoplasm. Adenosine:orthophosphate ribosyltransferase (EC 2.4.2.1), encoded by kb|g.236129.CDS.1116.
- H+ + Phosphate + Deoxyadenosine ⇌ deoxyribose-1-phosphate + Adenine in the cytoplasm. Deoxyadenosine:orthophosphate ribosyltransferase (EC 2.4.2.1, 2.4.2.4), encoded by kb|g.236129.CDS.1116.
- H+ + Phosphate + Deoxyinosine ⇌ deoxyribose-1-phosphate + HYXN in the cytoplasm. Deoxyinosine:orthophosphate ribosyltransferase (EC 2.4.2.1, 2.4.2.4), encoded by kb|g.236129.CDS.1116.
- H+ + Phosphate + Inosine ⇌ Ribose 1-phosphate + HYXN in the cytoplasm. inosine:orthophosphate ribosyltransferase (EC 2.4.2.1, 2.4.2.15), encoded by kb|g.236129.CDS.1116.